One subsystem of KB1 (AGStecher/OMM12-Resource), a genome-scale metabolic model of Enterococcus faecalis: 3 reactions and 1 gene.

1. L-Leucine:2-oxoglutarate aminotransferase, EC 2.6.1.42
   2-Oxoglutarate + L-Leucine <=> L-Glutamate + 4MOP  (cytosol)
   Genes: QQR12397_1

2. L-Valine:2-oxoglutarate aminotransferase, EC 2.6.1.42
   2-Oxoglutarate + L-Valine <=> L-Glutamate + 3-Methyl-2-oxobutanoate  (cytosol)
   Genes: QQR12397_1

3. L-Isoleucine:2-oxoglutarate aminotransferase, EC 2.6.1.42
   2-Oxoglutarate + L-Isoleucine <=> L-Glutamate + 3MOP  (cytosol)
   Genes: QQR12397_1

Subsystem: PWY-8184